Fatty acid synthesis in Lactobacillus paracasei subsp tolerans Lpl7
Subsystem of AGORA2 Lactobacillus paracasei subsp tolerans Lpl7, a genome-scale metabolic model of Lactobacillus paracasei subsp tolerans Lpl7, version 2.01. It holds 103 reactions and 9 genes.
Reactions are grouped by the subsystem they have in other AGORA2 strains.

1. 10-methyl-undecanoyl-ACPmalonyl-[acyl-carrier-protein] C-acyltransferase (decarboxylating), EC 2.3.1.41
   10-methyl-undecanoyl-ACP + H+ + Malonyl-[acyl-carrier protein] => 12-methyl-3-oxo-tridecanoyl-ACP + acyl carrier protein + CO2  (cytoplasm)
   Genes: LPL7_RS05850 and LPL7_RS05825
   MetaNetX MNXR47572

2. 12-methyl-3-oxo-tridecanoyl-ACPNADP+ oxidoreductase, EC 1.1.1.100
   12-methyl-3-oxo-tridecanoyl-ACP + H+ + NADPH <=> 12-methyl-3-hydroxy-tridecanoyl-ACP + NADP+  (cytoplasm)
   Genes: LPL7_RS05845 or LPL7_RS05180 or LPL7_RS05020 or LPL7_RS00950 or LPL7_RS10585 or LPL7_RS03010
   MetaNetX MNXR27700

3. 12-methyl-tridecanoyl-ACPmalonyl-[acyl-carrier-protein] C-acyltransferase (decarboxylating), EC 2.3.1.41
   12-methyl-tridecanoyl-ACP + H+ + Malonyl-[acyl-carrier protein] => 14-methyl-3-oxo-pentadecanoyl-ACP + acyl carrier protein + CO2  (cytoplasm)
   Genes: LPL7_RS05825 and LPL7_RS05850
   MetaNetX MNXR47573

4. 14-methyl-3-oxo-pentadecanoyl-ACPNADP+ oxidoreductase, EC 1.1.1.100
   14-methyl-3-oxo-pentadecanoyl-ACP + H+ + NADPH <=> 14-methyl-3-hydroxy-pentadecanoyl-ACP + NADP+  (cytoplasm)
   Genes: LPL7_RS03010 or LPL7_RS10585 or LPL7_RS00950 or LPL7_RS05020 or LPL7_RS05180 or LPL7_RS05845
   MetaNetX MNXR27704

5. 2-methylpropionyl-ACPmalonyl-[acyl-carrier-protein] C-acyltransferase (decarboxylating), EC 2.3.1.41
   2-methylpropionyl-ACP,isobutyryl-ACP + H+ + Malonyl-[acyl-carrier protein] => 4-methyl-3-oxo-pentanoyl-ACP + acyl carrier protein + CO2  (cytoplasm)
   Genes: LPL7_RS05825 and LPL7_RS05850
   MetaNetX MNXR47568

6. 4-methyl-3-oxo-pentanoyl-ACPNADP+ oxidoreductase, EC 1.1.1.100
   4-methyl-3-oxo-pentanoyl-ACP + H+ + NADPH <=> 4-methyl-3-hydroxy-pentanoyl-ACP + NADP+  (cytoplasm)
   Genes: LPL7_RS00950 or LPL7_RS05020 or LPL7_RS05845 or LPL7_RS05180 or LPL7_RS10585 or LPL7_RS03010
   MetaNetX MNXR27684

7. 3-methylbutanoyl-ACPmalonyl-[acyl-carrier-protein] C-acyltransferase (decarboxylating), EC 2.3.1.41
   3-methylbutanoyl-ACP,isovaleryl-ACP + H+ + Malonyl-[acyl-carrier protein] => 5-methyl-3-oxo-hexanoyl-ACP + acyl carrier protein + CO2  (cytoplasm)
   Genes: LPL7_RS05850 and LPL7_RS05825
   MetaNetX MNXR47561

8. 5-methyl-3-oxo-hexanoyl-ACPNADP+ oxidoreductase, EC 1.1.1.100
   5-methyl-3-oxo-hexanoyl-ACP + H+ + NADPH <=> 5-methyl-3-hydroxy-hexanoyl-ACP + NADP+  (cytoplasm)
   Genes: LPL7_RS05845 or LPL7_RS05180 or LPL7_RS00950 or LPL7_RS05020 or LPL7_RS10585 or LPL7_RS03010
   MetaNetX MNXR27659

9. 5-methyl-3-hydroxy-hexanoyl-ACP hydro-lyase, EC 4.2.1.59
   5-methyl-3-hydroxy-hexanoyl-ACP => 5-methyl-trans-hex-2-enoyl-ACP + H2O  (cytoplasm)
   MetaNetX MNXR27660

10. 5mthex2eACP[c][e]:nad[c]P+ oxidoreductase (A-specific), EC 1.3.1.10
   5-methyl-trans-hex-2-enoyl-ACP + H+ + NADPH => 5-methyl-hexanoyl-ACP + NADP+  (cytoplasm)
   MetaNetX MNXR27661

11. 5-methyl-hexanoyl-ACPmalonyl-[acyl-carrier-protein] C-acyltransferase (decarboxylating), EC 2.3.1.41
   5-methyl-hexanoyl-ACP + H+ + Malonyl-[acyl-carrier protein] => 7-methyl-3-oxo-octanoyl-ACP + acyl carrier protein + CO2  (cytoplasm)
   Genes: LPL7_RS05825 and LPL7_RS05850
   MetaNetX MNXR47562

12. 7-methyl-3-oxo-octanoyl-ACPNADP+ oxidoreductase, EC 1.1.1.100
   7-methyl-3-oxo-octanoyl-ACP + H+ + NADPH <=> 7-methyl-3-hydroxy-octanoyl-ACP + NADP+  (cytoplasm)
   Genes: LPL7_RS05020 or LPL7_RS00950 or LPL7_RS05845 or LPL7_RS05180 or LPL7_RS10585 or LPL7_RS03010
   MetaNetX MNXR27663

13. 7-methyl-3-hydroxy-octanoyl-ACP hydro-lyase, EC 4.2.1.59
   7-methyl-3-hydroxy-octanoyl-ACP => 7-methyl-trans-oct-2-enoyl-ACP + H2O  (cytoplasm)
   MetaNetX MNXR27664

14. 7mtoct2eACP[c][e]:nad[c]P+ oxidoreductase (A-specific), EC 1.3.1.10
   7-methyl-trans-oct-2-enoyl-ACP + H+ + NADPH => 7-methyl-octanoyl-ACP + NADP+  (cytoplasm)
   MetaNetX MNXR27665

15. 7-methyl-octanoyl-ACPmalonyl-[acyl-carrier-protein] C-acyltransferase (decarboxylating), EC 2.3.1.41
   7-methyl-octanoyl-ACP + H+ + Malonyl-[acyl-carrier protein] => 9-methyl-3-oxo-decanoyl-ACP + acyl carrier protein + CO2  (cytoplasm)
   Genes: LPL7_RS05850 and LPL7_RS05825
   MetaNetX MNXR47563

16. 9-methyl-3-oxo-decanoyl-ACPNADP+ oxidoreductase, EC 1.1.1.100
   9-methyl-3-oxo-decanoyl-ACP + H+ + NADPH <=> 9-methyl-3-hydroxy-decanoyl-ACP + NADP+  (cytoplasm)
   Genes: LPL7_RS05180 or LPL7_RS05845 or LPL7_RS00950 or LPL7_RS05020 or LPL7_RS03010 or LPL7_RS10585
   MetaNetX MNXR27667

17. 9-methyl-3-hydroxy-decanoyl-ACP hydro-lyase, EC 4.2.1.59
   9-methyl-3-hydroxy-decanoyl-ACP => 9-methyl-trans-dec-2-enoyl-ACP + H2O  (cytoplasm)
   MetaNetX MNXR27668

18. 9-methyl-trans-dec-2-enoyl-ACPNAD+ oxidoreductase (A-specific), EC 1.3.1.9
   9-methyl-trans-dec-2-enoyl-ACP + H+ + NADH => 9-methyl-decanoyl-ACP + NAD+  (cytoplasm)
   MetaNetX MNXR27715

19. 9-methyl-decanoyl-ACPmalonyl-[acyl-carrier-protein] C-acyltransferase (decarboxylating), EC 2.3.1.41
   9-methyl-decanoyl-ACP + H+ + Malonyl-[acyl-carrier protein] => 11-methyl-3-oxo-dodecanoyl-ACP + acyl carrier protein + CO2  (cytoplasm)
   Genes: LPL7_RS05825 and LPL7_RS05850
   MetaNetX MNXR47564

20. 11-methyl-3-oxo-dodecanoyl-ACPNADP+ oxidoreductase, EC 1.1.1.100
   11-methyl-3-oxo-dodecanoyl-ACP + H+ + NADPH <=> 11-methyl-3-hydroxy-dodecanoyl-ACP + NADP+  (cytoplasm)
   Genes: LPL7_RS10585 or LPL7_RS03010 or LPL7_RS05845 or LPL7_RS05180 or LPL7_RS05020 or LPL7_RS00950
   MetaNetX MNXR27671

21. 11-methyl-3-hydroxy-dodecanoyl-ACP hydro-lyase, EC 4.2.1.59
   11-methyl-3-hydroxy-dodecanoyl-ACP => 11-methyl-trans-dodec-2-enoyl-ACP + H2O  (cytoplasm)
   MetaNetX MNXR27672

22. 11-methyl-trans-dodec-2-enoyl-ACPNAD+ oxidoreductase (A-specific), EC 1.3.1.9
   11-methyl-trans-dodec-2-enoyl-ACP + H+ + NADH => 11-methyl-dodecanoyl-ACP + NAD+  (cytoplasm)
   MetaNetX MNXR27716

23. 11-methyl-dodecanoyl-ACPmalonyl-[acyl-carrier-protein] C-acyltransferase (decarboxylating), EC 2.3.1.41
   11-methyl-dodecanoyl-ACP + H+ + Malonyl-[acyl-carrier protein] => 13-methyl-3-oxo-tetra-decanoyl-ACP + acyl carrier protein + CO2  (cytoplasm)
   Genes: LPL7_RS05825 and LPL7_RS05850
   MetaNetX MNXR47565

24. 13-methyl-3-oxo-tetra-decanoyl-ACPNADP+ oxidoreductase, EC 1.1.1.100
   13-methyl-3-oxo-tetra-decanoyl-ACP + H+ + NADPH <=> 13-methyl-3-hydroxy-tetra-decanoyl-ACP + NADP+  (cytoplasm)
   Genes: LPL7_RS05845 or LPL7_RS05180 or LPL7_RS05020 or LPL7_RS00950 or LPL7_RS10585 or LPL7_RS03010
   MetaNetX MNXR27675

25. 13-methyl-3-hydroxy-tetra-decanoyl-ACP hydro-lyase, EC 4.2.1.59
   13-methyl-3-hydroxy-tetra-decanoyl-ACP => 13-methyl-trans-tetra-dec-2-enoyl-ACP + H2O  (cytoplasm)
   MetaNetX MNXR27676

26. 13-methyl-trans-tetra-dec-2-enoyl-ACPNAD+ oxidoreductase (A-specific), EC 1.3.1.9
   13-methyl-trans-tetra-dec-2-enoyl-ACP + H+ + NADH => 13-methyl-tetra-decanoyl-ACP + NAD+  (cytoplasm)
   MetaNetX MNXR27717

27. 13-methyl-tetra-decanoyl-ACPmalonyl-[acyl-carrier-protein] C-acyltransferase (decarboxylating), EC 2.3.1.41
   13-methyl-tetra-decanoyl-ACP + H+ + Malonyl-[acyl-carrier protein] => 15-methyl-3-oxo-hexa-decanoyl-ACP + acyl carrier protein + CO2  (cytoplasm)
   Genes: LPL7_RS05850 and LPL7_RS05825
   MetaNetX MNXR47566

28. 15-methyl-3-oxo-hexa-decanoyl-ACPNADP+ oxidoreductase, EC 1.1.1.100
   15-methyl-3-oxo-hexa-decanoyl-ACP + H+ + NADPH <=> 15-methyl-3-hydroxy-hexa-decanoyl-ACP + NADP+  (cytoplasm)
   Genes: LPL7_RS05180 or LPL7_RS05845 or LPL7_RS00950 or LPL7_RS05020 or LPL7_RS03010 or LPL7_RS10585
   MetaNetX MNXR27679

29. 15-methyl-3-hydroxy-hexa-decanoyl-ACP hydro-lyase, EC 4.2.1.59
   15-methyl-3-hydroxy-hexa-decanoyl-ACP => 15-methyl-trans-hexa-dec-2-enoyl-ACP + H2O  (cytoplasm)
   MetaNetX MNXR27680

30. 15-methyl-trans-hexa-dec-2-enoyl-ACPNAD+ oxidoreductase (A-specific), EC 1.3.1.9
   15-methyl-trans-hexa-dec-2-enoyl-ACP + H+ + NADH => 15-methyl-hexa-decanoyl-ACP + NAD+  (cytoplasm)
   MetaNetX MNXR27718

31. 4-methyl-3-oxo-hexanoyl-ACPmalonyl-[acyl-carrier-protein] C-acyltransferase (decarboxylating), EC 2.3.1.41
   2-methylbutanoyl-ACP,2-methylbutyryl-ACP + H+ + Malonyl-[acyl-carrier protein] => 4-methyl-3-oxo-hexanoyl-ACP + acyl carrier protein + CO2  (cytoplasm)
   Genes: LPL7_RS05850 and LPL7_RS05825
   MetaNetX MNXR47554

32. 4-methyl-3-oxo-hexanoyl-ACPNADP+ oxidoreductase, EC 1.1.1.100
   4-methyl-3-oxo-hexanoyl-ACP + H+ + NADPH <=> 4-methyl-3-hydroxy-hexanoyl-ACP + NADP+  (cytoplasm)
   Genes: LPL7_RS03010 or LPL7_RS10585 or LPL7_RS00950 or LPL7_RS05020 or LPL7_RS05180 or LPL7_RS05845
   MetaNetX MNXR27634

33. 4-methyl-3-hydroxy-hexanoyl-ACP hydro-lyase, EC 4.2.1.59
   4-methyl-3-hydroxy-hexanoyl-ACP => 4-methyl-trans-hex-2-enoyl-ACP + H2O  (cytoplasm)
   MetaNetX MNXR27635

34. 4mthex2eACP[c][e]:nad[c]P+ oxidoreductase (A-specific), EC 1.3.1.10
   4-methyl-trans-hex-2-enoyl-ACP + H+ + NADPH => 4-methyl-hexanoyl-ACP + NADP+  (cytoplasm)
   MetaNetX MNXR27636

35. 4-methyl-hexanoyl-ACPmalonyl-[acyl-carrier-protein] C-acyltransferase (decarboxylating), EC 2.3.1.41
   4-methyl-hexanoyl-ACP + H+ + Malonyl-[acyl-carrier protein] => 6-methyl-3-oxo-octanoyl-ACP + acyl carrier protein + CO2  (cytoplasm)
   Genes: LPL7_RS05825 and LPL7_RS05850
   MetaNetX MNXR47555

36. 6-methyl-3-oxo-octanoyl-ACPNADP+ oxidoreductase, EC 1.1.1.100
   6-methyl-3-oxo-octanoyl-ACP + H+ + NADPH <=> 6-methyl-3-hydroxy-octanoyl-ACP + NADP+  (cytoplasm)
   Genes: LPL7_RS10585 or LPL7_RS03010 or LPL7_RS00950 or LPL7_RS05020 or LPL7_RS05845 or LPL7_RS05180
   MetaNetX MNXR27638

37. 6-methyl-3-hydroxy-octanoyl-ACP hydro-lyase, EC 4.2.1.59
   6-methyl-3-hydroxy-octanoyl-ACP => 6-methyl-trans-oct-2-enoyl-ACP + H2O  (cytoplasm)
   MetaNetX MNXR27639

38. 6-methyl-trans-oct-2-enoyl-ACPNAD+ oxidoreductase (A-specific), EC 1.3.1.9
   6-methyl-trans-oct-2-enoyl-ACP + H+ + NADH => 6-methyl-octanoyl-ACP + NAD+  (cytoplasm)
   MetaNetX MNXR27708

39. 6-methyl-octanoyl-ACPmalonyl-[acyl-carrier-protein] C-acyltransferase (decarboxylating), EC 2.3.1.41
   6-methyl-octanoyl-ACP + H+ + Malonyl-[acyl-carrier protein] => 8-methyl-3-oxo-decanoyl-ACP + acyl carrier protein + CO2  (cytoplasm)
   Genes: LPL7_RS05825 and LPL7_RS05850
   MetaNetX MNXR47556

40. 8-methyl-3-oxo-decanoyl-ACPNADP+ oxidoreductase, EC 1.1.1.100
   8-methyl-3-oxo-decanoyl-ACP + H+ + NADPH <=> 8-methyl-3-hydroxy-decanoyl-ACP + NADP+  (cytoplasm)
   Genes: LPL7_RS03010 or LPL7_RS10585 or LPL7_RS05180 or LPL7_RS05845 or LPL7_RS05020 or LPL7_RS00950
   MetaNetX MNXR27642

41. 8-methyl-3-hydroxy-decanoyl-ACP hydro-lyase, EC 4.2.1.59
   8-methyl-3-hydroxy-decanoyl-ACP => 8-methyl-trans-dec-2-enoyl-ACP + H2O  (cytoplasm)
   MetaNetX MNXR27643

42. 8-methyl-trans-dec-2-enoyl-ACPNAD+ oxidoreductase (A-specific), EC 1.3.1.9
   8-methyl-trans-dec-2-enoyl-ACP + H+ + NADH => 8-methyl-decanoyl-ACP + NAD+  (cytoplasm)
   MetaNetX MNXR27709

43. 8-methyl-decanoyl-ACPmalonyl-[acyl-carrier-protein] C-acyltransferase (decarboxylating), EC 2.3.1.41
   8-methyl-decanoyl-ACP + H+ + Malonyl-[acyl-carrier protein] => 10-methyl-3-oxo-dodecanoyl-ACP + acyl carrier protein + CO2  (cytoplasm)
   Genes: LPL7_RS05850 and LPL7_RS05825
   MetaNetX MNXR47557

44. 10-methyl-3-oxo-dodecanoyl-ACPNADP+ oxidoreductase, EC 1.1.1.100
   10-methyl-3-oxo-dodecanoyl-ACP + H+ + NADPH <=> 10-methyl-3-hydroxy-dodecanoyl-ACP + NADP+  (cytoplasm)
   Genes: LPL7_RS05845 or LPL7_RS05180 or LPL7_RS05020 or LPL7_RS00950 or LPL7_RS10585 or LPL7_RS03010
   MetaNetX MNXR27646

45. 10-methyl-3-hydroxy-dodecanoyl-ACP hydro-lyase, EC 4.2.1.59
   10-methyl-3-hydroxy-dodecanoyl-ACP => 10-methyl-trans-dodec-2-enoyl-ACP + H2O  (cytoplasm)
   MetaNetX MNXR27647

46. 10-methyl-trans-dodec-2-enoyl-ACPNAD+ oxidoreductase (A-specific), EC 1.3.1.9
   10-methyl-trans-dodec-2-enoyl-ACP + H+ + NADH => 10-methyl-dodecanoyl-ACP + NAD+  (cytoplasm)
   MetaNetX MNXR27710

47. 10-methyl-dodecanoyl-ACPmalonyl-[acyl-carrier-protein] C-acyltransferase (decarboxylating), EC 2.3.1.41
   10-methyl-dodecanoyl-ACP + H+ + Malonyl-[acyl-carrier protein] => 12-methyl-3-oxo-tetra-decanoyl-ACP + acyl carrier protein + CO2  (cytoplasm)
   Genes: LPL7_RS05825 and LPL7_RS05850
   MetaNetX MNXR47558

48. 12-methyl-3-oxo-tetra-decanoyl-ACPNADP+ oxidoreductase, EC 1.1.1.100
   12-methyl-3-oxo-tetra-decanoyl-ACP + H+ + NADPH <=> 12-methyl-3-hydroxy-tetra-decanoyl-ACP + NADP+  (cytoplasm)
   Genes: LPL7_RS03010 or LPL7_RS10585 or LPL7_RS05180 or LPL7_RS05845 or LPL7_RS05020 or LPL7_RS00950
   MetaNetX MNXR27650

49. 12-methyl-3-hydroxy-tetra-decanoyl-ACP hydro-lyase, EC 4.2.1.59
   12-methyl-3-hydroxy-tetra-decanoyl-ACP => 12-methyl-trans-tetra-dec-2-enoyl-ACP + H2O  (cytoplasm)
   MetaNetX MNXR27651

50. 12-methyl-trans-tetra-dec-2-enoyl-ACPNAD+ oxidoreductase (A-specific), EC 1.3.1.9
   12-methyl-trans-tetra-dec-2-enoyl-ACP + H+ + NADH => 12-methyl-tetra-decanoyl-ACP + NAD+  (cytoplasm)
   MetaNetX MNXR27711

51. 12-methyl-tetra-decanoyl-ACPmalonyl-[acyl-carrier-protein] C-acyltransferase (decarboxylating), EC 2.3.1.41
   12-methyl-tetra-decanoyl-ACP + H+ + Malonyl-[acyl-carrier protein] => 14-methyl-3-oxo-hexa-decanoyl-ACP + acyl carrier protein + CO2  (cytoplasm)
   Genes: LPL7_RS05825 and LPL7_RS05850
   MetaNetX MNXR47559

52. 14-methyl-3-oxo-hexa-decanoyl-ACPNADP+ oxidoreductase, EC 1.1.1.100
   14-methyl-3-oxo-hexa-decanoyl-ACP + H+ + NADPH <=> 14-methyl-3-hydroxy-hexa-decanoyl-ACP + NADP+  (cytoplasm)
   Genes: LPL7_RS03010 or LPL7_RS10585 or LPL7_RS05180 or LPL7_RS05845 or LPL7_RS05020 or LPL7_RS00950
   MetaNetX MNXR27654

53. 14-methyl-3-hydroxy-hexa-decanoyl-ACP hydro-lyase, EC 4.2.1.59
   14-methyl-3-hydroxy-hexa-decanoyl-ACP => 14-methyl-trans-hexa-dec-2-enoyl-ACP + H2O  (cytoplasm)
   MetaNetX MNXR27655

54. 14mtpalm2eACP[c][e]:nad[c]P+ oxidoreductase (A-specific), EC 1.3.1.10
   14-methyl-trans-hexa-dec-2-enoyl-ACP + H+ + NADPH => 14-methyl-hexa-decanoyl-ACP + NADP+  (cytoplasm)
   MetaNetX MNXR27656

55. 4-methyl-pentanoyl-ACPmalonyl-[acyl-carrier-protein] C-acyltransferase (decarboxylating), EC 2.3.1.41
   4-methyl-pentanoyl-ACP + H+ + Malonyl-[acyl-carrier protein] => 6-methyl-3-oxo-heptanoyl-ACP + acyl carrier protein + CO2  (cytoplasm)
   Genes: LPL7_RS05825 and LPL7_RS05850
   MetaNetX MNXR47569

56. 6-methyl-3-oxo-heptanoyl-ACPNADP+ oxidoreductase, EC 1.1.1.100
   6-methyl-3-oxo-heptanoyl-ACP + H+ + NADPH <=> 6-methyl-3-hydroxy-heptanoyl-ACP + NADP+  (cytoplasm)
   Genes: LPL7_RS05845 or LPL7_RS05180 or LPL7_RS00950 or LPL7_RS05020 or LPL7_RS10585 or LPL7_RS03010
   MetaNetX MNXR27688

57. 6-methyl-heptanoyl-ACPmalonyl-[acyl-carrier-protein] C-acyltransferase (decarboxylating), EC 2.3.1.41
   6-methyl-heptanoyl-ACP + H+ + Malonyl-[acyl-carrier protein] => 8-methyl-3-oxo-nonanoyl-ACP + acyl carrier protein + CO2  (cytoplasm)
   Genes: LPL7_RS05850 and LPL7_RS05825
   MetaNetX MNXR47570

58. 8-methyl-3-oxo-nonanoyl-ACPNADP+ oxidoreductase, EC 1.1.1.100
   8-methyl-3-oxo-nonanoyl-ACP + H+ + NADPH <=> 8-methyl-3-hydroxy-nonanoyl-ACP + NADP+  (cytoplasm)
   Genes: LPL7_RS05180 or LPL7_RS05845 or LPL7_RS00950 or LPL7_RS05020 or LPL7_RS03010 or LPL7_RS10585
   MetaNetX MNXR27692

59. 8-methyl-nonanoyl-ACPmalonyl-[acyl-carrier-protein] C-acyltransferase (decarboxylating), EC 2.3.1.41
   8-methyl-nonanoyl-ACP + H+ + Malonyl-[acyl-carrier protein] => 10-methyl-3-oxo-undecanoyl-ACP + acyl carrier protein + CO2  (cytoplasm)
   Genes: LPL7_RS05850 and LPL7_RS05825
   MetaNetX MNXR47571

60. 10-methyl-3-oxo-undecanoyl-ACPNADP+ oxidoreductase, EC 1.1.1.100
   10-methyl-3-oxo-undecanoyl-ACP + H+ + NADPH <=> 10-methyl-3-hydroxy-undecanoyl-ACP + NADP+  (cytoplasm)
   Genes: LPL7_RS03010 or LPL7_RS10585 or LPL7_RS05180 or LPL7_RS05845 or LPL7_RS00950 or LPL7_RS05020
   MetaNetX MNXR27696

61. Fatty-Acid- Coenzyme A Ligase (Tetradecanoate), EC 6.2.1.3
   ATP + CoA + tetradecanoate (n-C14:0) => AMP + Diphosphate + Tetradecanoyl-CoA (n-C14:0CoA)  (cytoplasm)
   Genes: LPL7_RS04600

62. C160 Fatty Acid Activation, EC 6.2.1.3
   ATP + CoA + Hexadecanoate (n-C16:0) => AMP + Palmitoyl-CoA (n-C16:0CoA) + Diphosphate  (cytoplasm)
   Genes: LPL7_RS04600

63. Fatty-Acid- Coenzyme A Ligase (Hexadecenoate)
   ATP + CoA + Hexadecenoate (n-C16:1) <=> AMP + Hexadecenoyl-CoA (n-C16:1CoA) + Diphosphate  (cytoplasm)
   Genes: LPL7_RS04600
   MetaNetX MNXR99156

64. C180 Fatty Acid Activation, EC 6.2.1.3
   ATP + CoA + octadecanoate (n-C18:0) => AMP + Diphosphate + Stearoyl-CoA (n-C18:0CoA)  (cytoplasm)
   Genes: LPL7_RS04600

65. C181 Fatty Acid Activation, EC 6.2.1.3
   ATP + CoA + octadecenoate (n-C18:1) => AMP + Octadecenoyl-CoA (n-C18:1CoA) + Diphosphate  (cytoplasm)
   Genes: LPL7_RS04600

66. fatty-acid--CoA ligase (ANTEISO15), EC 6.2.1.3
   ATP + CoA + Fatty acid (Anteiso-C15:0) <=> fa4coa,Anteiso-C15:0 CoA Anteisopentadecanoyl-CoA + AMP + Diphosphate  (cytoplasm)
   Genes: LPL7_RS04600
   MetaNetX MNXR27602

67. fatty-acid--CoA ligase (ANTEISO17), EC 6.2.1.3
   ATP + CoA + Fatty acid (Anteiso-C17:0) <=> fa12coa,Anteiso-C17:0 CoA Anteisoheptadecanoyl-CoA + AMP + Diphosphate  (cytoplasm)
   Genes: LPL7_RS04600
   MetaNetX MNXR27605

68. fatty-acid--CoA ligase (ISO14), EC 6.2.1.3
   ATP + CoA + Fatty acid (Iso-C14:0) <=> AMP + fa1coa,Iso-C14:0 CoA Isotetradecanoyl-CoA + Diphosphate  (cytoplasm)
   Genes: LPL7_RS04600
   MetaNetX MNXR27601

69. fatty-acid--CoA ligase (ISO15), EC 6.2.1.3
   ATP + CoA + Fatty acid (Iso-C15:0) <=> AMP + fa3coa,Iso-C15:0 CoA Isopentadecanoyl-CoA + Diphosphate  (cytoplasm)
   Genes: LPL7_RS04600
   MetaNetX MNXR27603

70. fatty-acid--CoA ligase (ISO16), EC 6.2.1.3
   ATP + CoA + Fatty acid (iso-C16:0) <=> AMP + fa6coa,Iso-C16:0 CoA Isohexadecanoyl-CoA + Diphosphate  (cytoplasm)
   Genes: LPL7_RS04600
   MetaNetX MNXR27604

71. fatty-acid--CoA ligase (ISO17), EC 6.2.1.3
   ATP + CoA + Fatty acid (Iso-C17:0) <=> AMP + fa11coa, Iso-C17:0 CoA Isoheptadecanoyl-CoA + Diphosphate  (cytoplasm)
   Genes: LPL7_RS04600
   MetaNetX MNXR27606

72. beta-ketoacyl-ACP synthase, EC 2.3.1.41
   Acetyl-ACP + H+ + Malonyl-[acyl-carrier protein] => acyl carrier protein + Acetoacetyl-ACP + CO2  (cytoplasm)
   Genes: LPL7_RS05825 and LPL7_RS05850
   MetaNetX MNXR83172

73. 3-oxoacyl-[acyl-carrier-protein] reductase (n-C4:0), EC 1.1.1.100
   Acetoacetyl-ACP + H+ + NADPH <=> (3R)-3-Hydroxyacyl-[acyl-carrier protein] + NADP+  (cytoplasm)
   Genes: LPL7_RS10585 or LPL7_RS03010 or LPL7_RS05845 or LPL7_RS05180 or LPL7_RS00950 or LPL7_RS05020
   MetaNetX MNXR74285

74. 3-hydroxyacyl-[acyl-carrier-protein] dehydratase (n-C4:0), EC 4.2.1.59
   (3R)-3-Hydroxyacyl-[acyl-carrier protein] => But-2-enoyl-[acyl-carrier protein] + H2O  (cytoplasm)
   MetaNetX MNXR71008

75. enoyl-[acyl-carrier-protein] reductase (NADH) (n-C4:0), EC 1.3.1.9
   But-2-enoyl-[acyl-carrier protein] + H+ + NADH => Butyryl-ACP (n-C4:0ACP) + NAD+  (cytoplasm)

76. 3-oxoacyl-[acyl-carrier-protein] synthase (n-C6:0), EC 2.3.1.41
   Butyryl-ACP (n-C4:0ACP) + H+ + Malonyl-[acyl-carrier protein] => 3-Oxohexanoyl-[acyl-carrier protein] + acyl carrier protein + CO2  (cytoplasm)
   Genes: LPL7_RS05825 and LPL7_RS05850
   MetaNetX MNXR81385

77. 3-oxoacyl-[acyl-carrier-protein] reductase (n-C6:0), EC 1.1.1.100
   3-Oxohexanoyl-[acyl-carrier protein] + H+ + NADPH <=> (R)-3-Hydroxyhexanoyl-[acyl-carrier protein] + NADP+  (cytoplasm)
   Genes: LPL7_RS05020 or LPL7_RS00950 or LPL7_RS05845 or LPL7_RS05180 or LPL7_RS10585 or LPL7_RS03010
   MetaNetX MNXR68190

78. 3-hydroxyacyl-[acyl-carrier-protein] dehydratase (n-C6:0), EC 4.2.1.59
   (R)-3-Hydroxyhexanoyl-[acyl-carrier protein] => H2O + trans-Hex-2-enoyl-[acyl-carrier protein]  (cytoplasm)
   MetaNetX MNXR68177

79. enoyl-[acyl-carrier-protein] reductase (NADH) (n-C6:0), EC 1.3.1.9
   H+ + NADH + trans-Hex-2-enoyl-[acyl-carrier protein] => Hexanoyl-ACP (n-C6:0ACP) + NAD+  (cytoplasm)
   MetaNetX MNXR68780

80. 3-oxoacyl-[acyl-carrier-protein] synthase (n-C8:0), EC 2.3.1.41
   H+ + Hexanoyl-ACP (n-C6:0ACP) + Malonyl-[acyl-carrier protein] => 3-Oxooctanoyl-[acyl-carrier protein] + acyl carrier protein + CO2  (cytoplasm)
   Genes: LPL7_RS05850 and LPL7_RS05825
   MetaNetX MNXR81386

81. 3-oxoacyl-[acyl-carrier-protein] reductase (n-C8:0), EC 1.1.1.100
   3-Oxooctanoyl-[acyl-carrier protein] + H+ + NADPH <=> (R)-3-Hydroxyoctanoyl-[acyl-carrier protein] + NADP+  (cytoplasm)
   Genes: LPL7_RS03010 or LPL7_RS10585 or LPL7_RS05180 or LPL7_RS05845 or LPL7_RS00950 or LPL7_RS05020
   MetaNetX MNXR68191

82. 3-hydroxyacyl-[acyl-carrier-protein] dehydratase (n-C8:0), EC 4.2.1.59
   (R)-3-Hydroxyoctanoyl-[acyl-carrier protein] => H2O + trans-Oct-2-enoyl-[acyl-carrier protein]  (cytoplasm)
   MetaNetX MNXR68178

83. enoyl-[acyl-carrier-protein] reductase (NADH) (n-C8:0), EC 1.3.1.9
   H+ + NADH + trans-Oct-2-enoyl-[acyl-carrier protein] => NAD+ + Octanoyl-ACP (n-C8:0ACP)  (cytoplasm)
   MetaNetX MNXR68782

84. 3-oxoacyl-[acyl-carrier-protein] synthase (n-C10:0), EC 2.3.1.41
   H+ + Malonyl-[acyl-carrier protein] + Octanoyl-ACP (n-C8:0ACP) => 3-Oxodecanoyl-[acyl-carrier protein] + acyl carrier protein + CO2  (cytoplasm)
   Genes: LPL7_RS05825 and LPL7_RS05850
   MetaNetX MNXR81380

85. 3-oxoacyl-[acyl-carrier-protein] reductase (n-C10:0), EC 1.1.1.100
   3-Oxodecanoyl-[acyl-carrier protein] + H+ + NADPH <=> (R)-3-Hydroxydecanoyl-[acyl-carrier protein] + NADP+  (cytoplasm)
   Genes: LPL7_RS00950 or LPL7_RS05020 or LPL7_RS05180 or LPL7_RS05845 or LPL7_RS03010 or LPL7_RS10585
   MetaNetX MNXR68183

86. 3-hydroxyacyl-[acyl-carrier-protein] dehydratase (n-C10:0), EC 4.2.1.59
   (R)-3-Hydroxydecanoyl-[acyl-carrier protein] => H2O + trans-Dec-2-enoyl-[acyl-carrier protein]  (cytoplasm)
   MetaNetX MNXR68167

87. enoyl-[acyl-carrier-protein] reductase (NADH) (n-C10:0), EC 1.3.1.9
   H+ + NADH + trans-Dec-2-enoyl-[acyl-carrier protein] => Decanoyl-ACP (n-C10:0ACP) + NAD+  (cytoplasm)
   MetaNetX MNXR68768

88. 3-oxoacyl-[acyl-carrier-protein] synthase (n-C12:0), EC 2.3.1.41
   Decanoyl-ACP (n-C10:0ACP) + H+ + Malonyl-[acyl-carrier protein] => 3-Oxododecanoyl-[acyl-carrier protein] + acyl carrier protein + CO2  (cytoplasm)
   Genes: LPL7_RS05825 and LPL7_RS05850
   MetaNetX MNXR81381

89. 3-oxoacyl-[acyl-carrier-protein] reductase (n-C12:0), EC 1.1.1.100
   3-Oxododecanoyl-[acyl-carrier protein] + H+ + NADPH <=> (R)-3-Hydroxydodecanoyl-[acyl-carrier protein] + NADP+  (cytoplasm)
   Genes: LPL7_RS05845 or LPL7_RS05180 or LPL7_RS05020 or LPL7_RS00950 or LPL7_RS10585 or LPL7_RS03010
   MetaNetX MNXR68184

90. 3-hydroxyacyl-[acyl-carrier-protein] dehydratase (n-C12:0), EC 4.2.1.59
   (R)-3-Hydroxydodecanoyl-[acyl-carrier protein] => H2O + trans-Dodec-2-enoyl-[acyl-carrier protein]  (cytoplasm)
   MetaNetX MNXR68168

91. enoyl-[acyl-carrier-protein] reductase (NADH) (n-C12:0), EC 1.3.1.9
   H+ + NADH + trans-Dodec-2-enoyl-[acyl-carrier protein] => Dodecanoyl-ACP (n-C12:0ACP) + NAD+  (cytoplasm)
   MetaNetX MNXR68770

92. 3-oxoacyl-[acyl-carrier-protein] synthase (n-C14:0), EC 2.3.1.41
   Dodecanoyl-ACP (n-C12:0ACP) + H+ + Malonyl-[acyl-carrier protein] => 3-Oxotetradecanoyl-[acyl-carrier protein] + acyl carrier protein + CO2  (cytoplasm)
   Genes: LPL7_RS05825 and LPL7_RS05850
   MetaNetX MNXR81382

93. 3-oxoacyl-[acyl-carrier-protein] reductase (n-C14:0), EC 1.1.1.100
   3-Oxotetradecanoyl-[acyl-carrier protein] + H+ + NADPH <=> (R)-3-Hydroxytetradecanoyl-[acyl-carrier protein] + NADP+  (cytoplasm)
   Genes: LPL7_RS05180 or LPL7_RS05845 or LPL7_RS05020 or LPL7_RS00950 or LPL7_RS03010 or LPL7_RS10585
   MetaNetX MNXR68185

94. 3-hydroxyacyl-[acyl-carrier-protein] dehydratase (n-C14:0), EC 4.2.1.59
   (R)-3-Hydroxytetradecanoyl-[acyl-carrier protein] => H2O + trans-Tetradec-2-enoyl-[acyl-carrier protein]  (cytoplasm)
   MetaNetX MNXR68170

95. enoyl-[acyl-carrier-protein] reductase (NADH) (n-C14:0), EC 1.3.1.9
   H+ + NADH + trans-Tetradec-2-enoyl-[acyl-carrier protein] => Myristoyl-ACP (n-C14:0ACP) + NAD+  (cytoplasm)
   MetaNetX MNXR68773

96. 3-oxoacyl-[acyl-carrier-protein] synthase (n-C16:0), EC 2.3.1.41
   H+ + Malonyl-[acyl-carrier protein] + Myristoyl-ACP (n-C14:0ACP) => 3-Oxohexadecanoyl-[acyl-carrier protein] + acyl carrier protein + CO2  (cytoplasm)
   Genes: LPL7_RS05825 and LPL7_RS05850
   MetaNetX MNXR81383

97. 3-oxoacyl-[acyl-carrier-protein] reductase (n-C16:0), EC 1.1.1.100
   3-Oxohexadecanoyl-[acyl-carrier protein] + H+ + NADPH <=> R-3-hydroxypalmitoyl-[acyl-carrier protein] + NADP+  (cytoplasm)
   Genes: LPL7_RS10585 or LPL7_RS03010 or LPL7_RS00950 or LPL7_RS05020 or LPL7_RS05845 or LPL7_RS05180
   MetaNetX MNXR68186

98. 3-hydroxyacyl-[acyl-carrier-protein] dehydratase (n-C16:0), EC 4.2.1.59
   R-3-hydroxypalmitoyl-[acyl-carrier protein] => H2O + trans-Hexadec-2-enoyl-[acyl-carrier protein]  (cytoplasm)
   MetaNetX MNXR68172

99. enoyl-[acyl-carrier-protein] reductase (NADH) (n-C16:0), EC 1.3.1.9
   H+ + NADH + trans-Hexadec-2-enoyl-[acyl-carrier protein] => NAD+ + Palmitoyl-ACP (n-C16:0ACP)  (cytoplasm)
   MetaNetX MNXR74372

100. 3-oxoacyl-[acyl-carrier-protein] synthase (n-C18:0), EC 2.3.1.41
   H+ + Malonyl-[acyl-carrier protein] + Palmitoyl-ACP (n-C16:0ACP) => 3-Oxooctadecanoyl-[acyl-carrier protein] + acyl carrier protein + CO2  (cytoplasm)
   Genes: LPL7_RS05825 and LPL7_RS05850
   MetaNetX MNXR79893

101. 3-oxoacyl-[acyl-carrier-protein] reductase (n-C18:0), EC 1.1.1.100
   3-Oxooctadecanoyl-[acyl-carrier protein] + H+ + NADPH <=> (R)-3-Hydroxyoctadecanoyl-[acyl-carrier protein] + NADP+  (cytoplasm)
   Genes: LPL7_RS00950 or LPL7_RS05020 or LPL7_RS05845 or LPL7_RS05180 or LPL7_RS10585 or LPL7_RS03010
   MetaNetX MNXR27735

102. 3-hydroxyacyl-[acyl-carrier-protein] dehydratase (n-C18:0), EC 4.2.1.59
   (R)-3-Hydroxyoctadecanoyl-[acyl-carrier protein] => H2O + trans-octadec-2-enoyl-[acyl-carrier protein]  (cytoplasm)
   MetaNetX MNXR27736

103. enoyl-[acyl-carrier-protein] reductase (NADH) (n-C18:0), EC 1.3.1.9
   H+ + NADH + trans-octadec-2-enoyl-[acyl-carrier protein] => NAD+ + Octadecanoyl-ACP (n-C18:0ACP)  (cytoplasm)
   MetaNetX MNXR27738

Genes: LPL7_RS00950, LPL7_RS05020, LPL7_RS05180, LPL7_RS05845, LPL7_RS03010, LPL7_RS10585, LPL7_RS05825, LPL7_RS05850, LPL7_RS04600